Pentose phosphate pathway in Staphylococcus aureus
Subsystem of Staphylococcus_aureus (RamanLab/Metabolic-Modelling-of-the-ISS-Microbiome), a genome-scale metabolic model of Staphylococcus aureus. It holds 13 reactions and 12 genes.
The model file names no subsystems; reactions are grouped by the subsystem or pathway that their identifiers have in BiGG, VMH, KEGG or MetaCyc, so a group may be only a fragment of its pathway.

1. ATP:D-ribose 5-phosphotransferase, EC 2.7.1.15
   ATP + D-Ribose <=> ADP + H+ + ribose-5-phosphate  (cytosol)
   Genes: SAOUHSC_00239
   Rhea 13698, 13700; KEGG R01051; MetaNetX MNXR140148, MNXR106804

2. ATP:D-ribose-5-phosphate diphosphotransferase, EC 2.7.6.1
   ATP + ribose-5-phosphate <=> AMP + H+ + PRPP  (cytosol)
   Genes: SAOUHSC_00472
   Rhea 15612; KEGG R01049; MetaNetX MNXR106802

3. Sedoheptulose-7-phosphate:D-glyceraldehyde-3-phosphate glycolaldehyde transferase, EC 2.2.1.1
   Glyceraldehyde3-phosphate + Sedoheptulose7-phosphate <=> ribose-5-phosphate + D-Xylulose5-phosphate  (cytosol)
   Genes: SAOUHSC_01337
   Rhea 10511; KEGG R01641; MetaNetX MNXR107105

4. D-Ribose 1,5-phosphomutase, EC 5.4.2.7, 5.4.2.2
   Ribose 1-phosphate <=> ribose-5-phosphate  (cytosol)
   Genes: SAOUHSC_00101
   Rhea 18796; KEGG R01057; MetaNetX MNXR106810

5. D-Ribulose-5-phosphate 3-epimerase, EC 5.1.3.1
   D-Ribulose5-phosphate <=> D-Xylulose5-phosphate  (cytosol)
   Genes: SAOUHSC_01189
   Rhea 13680; KEGG R01529; MetaNetX MNXR104083

6. 2-Deoxy-D-ribose 1-phosphate 1,5-phosphomutase, EC 5.4.2.7
   deoxyribose-1-phosphate <=> deoxyribose-5-phosphate  (cytosol)
   Genes: SAOUHSC_00101
   KEGG R02749; MetaNetX MNXR141960, MNXR138715

7. 2-deoxy-D-ribose-5-phosphate acetaldehyde-lyase (D-glyceraldehyde-3-phosphate-forming), EC 4.1.2.4
   deoxyribose-5-phosphate <=> Acetaldehyde + Glyceraldehyde3-phosphate  (cytosol)
   Genes: SAOUHSC_02379 and SAOUHSC_00100
   KEGG R01066; MetaNetX MNXR141859, MNXR97787

8. sedoheptulose-7-phosphate:D-glyceraldehyde-3-phosphate glyceronetransferase, EC 2.2.1.2
   Glyceraldehyde3-phosphate + Sedoheptulose7-phosphate <=> D-fructose-6-phosphate + D-Erythrose4-phosphate  (cytosol)
   Genes: SAOUHSC_01901
   Rhea 17056; KEGG R01827, R08575; MetaNetX MNXR104715, MNXR138846

9. Deoxyribokinase, EC 2.7.1.15
   ADP + H+ + deoxyribose-5-phosphate <=> ATP + Thyminose  (cytosol)
   Genes: SAOUHSC_00239
   Rhea 30874; KEGG R02750; MetaNetX MNXR126494, MNXR141961

10. ATP:D-Gluconate 6-phosphotransferase, EC 2.7.1.12
   ATP + GLCN <=> ADP + H+ + 6-Phospho-D-gluconate  (cytosol)
   Genes: SAOUHSC_02808
   Rhea 19434, 19436; KEGG R01737; MetaNetX MNXR100390

11. 6-Phospho-D-gluconate:NADP+ 2-oxidoreductase (decarboxylating), EC 1.1.1.44, 1.1.1.351
   NADP + 6-Phospho-D-gluconate => NADPH + CO2 + D-Ribulose5-phosphate  (cytosol)
   Genes: SAOUHSC_01605
   Rhea 10117, 10119; KEGG R01528; MetaNetX MNXR100389

12. beta-D-Glucose-6-phosphate:NADP+ 1-oxoreductase, EC 1.1.1.49
   NADP + beta-D-Glucose 6-phosphate <=> NADPH + H+ + 6-phospho-D-glucono-1-5-lactone  (cytosol)
   Genes: SAOUHSC_01599
   KEGG R02736; MetaNetX MNXR99903

13. 6-Phospho-D-glucono-1,5-lactone lactonohydrolase, EC 3.1.1.31
   H2O + 6-phospho-D-glucono-1-5-lactone => H+ + 6-Phospho-D-gluconate  (cytosol)
   Genes: SAOUHSC_02143
   Rhea 12559, 12557; KEGG R02035; MetaNetX MNXR102539